Cardiolipin Biosynthesis CL(i-12:0/a-15:0/18:2(9Z,11Z)/i-21:0) (SMP0049782, PW050690)

Organism: Homo sapiens
Category: Disease

Summary
Cardiolipin (CL) is an important component of the inner mitochondrial membrane where it constitutes about 20% of the total lipid composition. It is essential for the optimal function of numerous enzymes that are involved in mitochondrial energy metabolism. (Wikipedia) Cardiolipin biosynthesis occurs mainly in the mitochondria, but there also exists an alternative synthesis route for CDP-diacylglycerol that takes place in the endoplasmic reticulum. This second route may supplement this pathway. All membrane-localized enzymes are coloured dark green in the image. First, dihydroxyacetone phosphate (or glycerone phosphate) from glycolysis is used by the cytosolic enzyme glycerol-3-phosphate dehydrogenase [NAD(+)] to synthesize sn-glycerol 3-phosphate. Second, the mitochondrial outer membrane enzyme glycerol-3-phosphate acyltransferase esterifies an acyl-group to the sn-1 position of sn-glycerol 3-phosphate to form 1-acyl-sn-glycerol 3-phosphate (lysophosphatidic acid or LPA). Third, the enzyme 1-acyl-sn-glycerol-3-phosphate acyltransferase converts LPA into phosphatidic acid (PA or 1,2-diacyl-sn-glycerol 3-phosphate) by esterifying an acyl-group to the sn-2 position of the glycerol backbone. PA is then transferred to the inner mitochondrial membrane to continue cardiolipin synthesis. Fourth, magnesium-dependent phosphatidate cytidylyltransferase catalyzes the conversion of PA into CDP-diacylglycerol. Fifth, CDP-diacylglycerol--glycerol-3-phosphate 3-phosphatidyltransferase synthesizes phosphatidylglycerophosphate (PGP). Sixth, phosphatidylglycerophosphatase and protein-tyrosine phosphatase dephosphorylates PGP to form phosphatidylglycerol (PG). Last, cardiolipin synthase catalyzes the synthesis of cardiolipin by transferring a phosphatidyl group from a second CDP-diacylglycerol to PG. It requires a divalent metal cation cofactor. Newly synthesized cardiolipins undergo remodeling, a process carried out by the enzyme tafazzin. A mutated tafazzin gene disrupts this post-synthetic remodeling and causes Barth syndrome (BTHS), an X-linked human disease (PMID: 16973164). BTHS patients seem to lack acyl specificity and consequently, many potential cardiolipin species can exist (PMID: 16226238).

Reactions
1. NADH + Dihydroxyacetone phosphate + Hydrogen Ion => NAD + Glycerol 3-phosphate; enzyme: Glycerol-3-phosphate dehydrogenase [NAD(+)], cytoplasmic (GPD1)
2. Isododecanoyl-CoA + Glycerol 3-phosphate => Coenzyme A + LPA(i-12:0/0:0); enzyme: Glycerol-3-phosphate acyltransferase 1, mitochondrial (GPAM)
3. LPA(i-12:0/0:0) + Anteisopentadecanoyl-CoA => Coenzyme A + PA(i-12:0/a-15:0); enzyme: 1-acyl-sn-glycerol-3-phosphate acyltransferase epsilon (AGPAT5)
4. Cytidine triphosphate + PA(i-12:0/a-15:0) => CDP-DG(i-12:0/a-15:0) + Pyrophosphate; enzyme: Phosphatidate cytidylyltransferase 2 (CDS2); EC 2.7.7.41
5. CDP-DG(i-12:0/a-15:0) + Glycerol 3-phosphate => Cytidine monophosphate + PGP(i-12:0/a-15:0); enzyme: CDP-diacylglycerol--glycerol-3-phosphate 3-phosphatidyltransferase, mitochondrial (PGS1); EC 2.7.8.5
6. Water + PGP(i-12:0/a-15:0) => PG(i-12:0/a-15:0) + Phosphate; enzyme: Phosphatidylglycerophosphatase and protein-tyrosine phosphatase 1 (PTPMT1)
7. PG(i-12:0/a-15:0) + CDP-DG(18:2(9Z,11Z)/i-21:0) => Cytidine monophosphate + CL(i-12:0/a-15:0/18:2(9Z,11Z)/i-21:0); enzyme: Cardiolipin synthase (CRLS1)

Linked pathways
Glycolysis via Dihydroxyacetone phosphate

Proteins
Phosphatidate cytidylyltransferase 2 (CDS2, O95674); Cardiolipin synthase (CRLS1, Q9UJA2); CDP-diacylglycerol--glycerol-3-phosphate 3-phosphatidyltransferase, mitochondrial (PGS1, Q32NB8); Glycerol-3-phosphate acyltransferase 1, mitochondrial (GPAM, Q9HCL2); Glycerol-3-phosphate dehydrogenase [NAD(+)], cytoplasmic (GPD1, P21695); Phosphatidylglycerophosphatase and protein-tyrosine phosphatase 1 (PTPMT1, Q8WUK0); 1-acyl-sn-glycerol-3-phosphate acyltransferase epsilon (AGPAT5, Q9NUQ2)

Metabolites
Anteisopentadecanoyl-CoA; CDP-DG(18:2(9Z,11Z)/i-21:0); CDP-DG(i-12:0/a-15:0); CL(i-12:0/a-15:0/18:2(9Z,11Z)/i-21:0); Coenzyme A; Cytidine monophosphate; Cytidine triphosphate; Dihydroxyacetone phosphate; Glycerol 3-phosphate; Hydrogen Ion; Isododecanoyl-CoA; LPA(i-12:0/0:0); NAD; NADH; PA(i-12:0/a-15:0); PG(i-12:0/a-15:0); PGP(i-12:0/a-15:0); Phosphate; Pyrophosphate; Water

References
PMID 16678169, PMID 21173190, PMID 22409430, PMID 18238778, PMID 16460752, PMID 24549054, PMID 7772607, PMID 14702039, PMID 17974005